One subsystem of output (mishakula-group/BioEMMA_article), a genome-scale metabolic model of an organism or community that the file does not name: 3 reactions and 3 genes.

- H+ + NADPH + L-Sorbose 1P ⇌ NADP + Sorbitol 6-phosphate in the cytosol. rxn02313 (EC 1.1.1.-), encoded by BJKHBEAE_02392. MetaNetX MNXR108038.
- NAD + Sorbitol 6-phosphate ⇌ H+ + NADH + D-fructose-6-phosphate in the cytosol. D-sorbitol-6-phosphate:NAD 2-oxidoreductase (EC 1.1.1.140), encoded by BJKHBEAE_00755. KEGG R07133; MetaNetX MNXR110835.
- NAD + D-mannitol-1-phosphate ⇌ H+ + NADH + 6-O-phosphonato-beta-D-fructofuranose in the cytosol. D-Mannitol-1-phosphate:NAD+ 5-oxidoreductase (EC 1.1.1.17), encoded by BJKHBEAE_00755 or BJKHBEAE_02178 or BJKHBEAE_02392.

Subsystem: L-sorbose degradation